525371.3 (emmamglass/ProbioticsAndWomensHealth): Fructose and mannose metabolism
Organism: Pseudoroseomonas cervicalis ATCC 49957
17 reactions and 26 genes.
The model file names no subsystems; reactions are grouped by the subsystem or pathway that their identifiers have in BiGG, VMH, KEGG or MetaCyc, so a group may be only a fragment of its pathway.
Gene identifiers with a prefix, such as hvn:EI420_05955, appear to be sequence matches in KEGG and can belong to other species.

1. L-Fuculose-1-Phosphate Lactaldehyde-Lyase, EC 4.1.2.17
   L-Fuculose1-phosphate <-> L-Lactaldehyde + Glycerone-phosphate  (cytosol)
   Genes: hvn:EI420_05955 or rpne:NCTC8284_00979 or nwi:Nwi_0882 or pphr:APZ00_19955

2. D-Fructose 1-phosphate D-glyceraldehyde-3-phosphate-lyase, EC 4.1.2.13
   D-fructose-1-phosphate <-> Glycerone-phosphate + D-Glyceraldehyde  (cytosol)
   Genes: rmuc:FOB66_12695

3. Mannose-1-Phosphate Guanylyltransferase, EC 2.7.7.13
   D-Mannose1-phosphate + GTP -> PPi + GDP-mannose  (cytosol)
   Genes: rmuc:FOB66_12795

4. L-Rhamnonate hydro-lyase, EC 4.2.1.90
   L-Rhamnonate -> 2-Dehydro-3-deoxy-L-rhamnonate + H2O  (cytosol)
   Genes: coh:EAV92_07090 or halg:HUG10_06905

5. D-Allose-6-Phosphate Aldose-Ketose-Isomerase, EC 5.3.1.-
   D-Allose 6-phosphate <-> Allulose 6-phosphate  (cytosol)
   Genes: pcay:FRD00_24375 or rgi:RGI145_08810

6. D-Mannose 6-phosphate 1,6-phosphomutase, EC 5.4.2.8
   D-Mannose1-phosphate <-> D-mannose-6-phosphate  (cytosol)
   Genes: rgi:RGI145_05530

7. D-mannose-6-phosphate aldose-ketose-isomerase, EC 5.3.1.8
   D-mannose-6-phosphate <-> 6-O-phosphonato-beta-D-fructofuranose  (cytosol)
   Genes: rmuc:FOB66_12795 or cak:Caul_4916

8. ATP:D-fructose 6-phosphotransferase, EC 2.7.1.1, 2.7.1.4
   ATP + D-Fructose <-> 6-O-phosphonato-beta-D-fructofuranose + ADP + H+  (cytosol)
   Genes: acr:Acry_1202 or bme:BMEI1779

9. Protein-N(pai)-phosphohistidine:sugar N(pai)-phosphotransferase, EC 2.7.1.69
   beta-D-Mannose + Protein N-pros-phosphohistidine <-> D-mannose-6-phosphate + Protein histidine  (cytosol)
   Genes: pstg:E8M01_14910

10. Protein-N(pai)-phosphohistidine:sugar N(pai)-phosphotransferase, EC 2.7.1.69
   Protein N-pros-phosphohistidine + D-Fructose <-> Protein histidine + D-fructose-1-phosphate  (cytosol)
   Genes: rgi:RGI145_14555

11. ATP:D-fructose 1-phosphotransferase, EC 2.7.1.3
   D-Fructose + ATP <-> D-fructose-1-phosphate + ADP + H+  (cytosol)
   Genes: ghl:GM160_00165

12. Protein-N(pai)-phosphohistidine:sugar N(pai)-phosphotransferase, EC 2.7.1.69
   Sorbitol + Protein N-pros-phosphohistidine <-> D-mannitol-1-phosphate + Protein histidine  (cytosol)
   Genes: aua:M673_06875 or aua:M673_06865 or miv:C4E04_07070

13. Protein-N(pai)-phosphohistidine:sugar N(pai)-phosphotransferase, EC 2.7.1.69
   D-Mannitol + Protein N-pros-phosphohistidine <-> 1-O-phosphonato-D-mannitol + Protein histidine  (cytosol)
   Genes: dat:HRM2_08670

14. D-Glucitol:NAD+ 2-oxidoreductase, EC 1.1.1.124, 1.1.1.138, 1.1.1.14
   Sorbitol + NAD <-> NADH + H+ + D-Fructose  (cytosol)
   Genes: mrd:Mrad2831_0338

15. D-Mannitol:NAD+ 2-oxidoreductase, EC 1.1.1.11, 1.1.1.124, 1.1.1.138
   D-Mannitol + NAD <-> NADH + H+ + D-Fructose  (cytosol)
   Genes: bid:Bind_3797

16. L-Rhamnofuranose:NAD+ 1-oxidoreductase, EC 1.1.1.173
   L-Rhamnofuranose + NAD <-> L-Rhamno-1,4-lactone + NADH + H+  (cytosol)
   Genes: ros:CTJ15_21290

17. L-fucose:NAD+ 1-oxidoreductase, EC 1.1.1.122
   L-Fucose + NAD <-> L-Fucono-1,5-lactone + NADH + H+  (cytosol)
   Genes: cfus:CYFUS_009769 or bri:FDF13_08190

Genes: ghl:GM160_00165, rgi:RGI145_14555, hvn:EI420_05955, rpne:NCTC8284_00979, nwi:Nwi_0882, pphr:APZ00_19955, acr:Acry_1202, bme:BMEI1779, rmuc:FOB66_12795, cak:Caul_4916, coh:EAV92_07090, halg:HUG10_06905, pcay:FRD00_24375, rgi:RGI145_08810, rgi:RGI145_05530, mrd:Mrad2831_0338, ros:CTJ15_21290, pstg:E8M01_14910, aua:M673_06875, aua:M673_06865, miv:C4E04_07070, cfus:CYFUS_009769, bri:FDF13_08190, bid:Bind_3797, dat:HRM2_08670, rmuc:FOB66_12695